AGORA2 Corynebacterium pseudodiphtheriticum DSM 44287: genome-scale metabolic model of Corynebacterium pseudodiphtheriticum DSM 44287 (version 2.01)
AGORA2 reconstructs the metabolism of human-associated microbes: drafts from KBase/ModelSEED refined with the DEMETER pipeline (Heinken et al. 2023, PMID 36658342).

The model has 917 reactions, 915 metabolites and 529 genes. Metabolites by compartment: cytosol 826, extracellular space 89.

Subsystems (reactions, genes):
- Glycerophospholipid metabolism: 118, 12
- Exchange/demand reaction: 100, 97
- Transport, extracellular: 94, 52
- Fatty acid synthesis: 56, 10
- Cell wall biosynthesis: 54, 16
- Nucleotide interconversion: 34, 16
- Valine, leucine, and isoleucine metabolism: 24, 15
- Glycolysis/gluconeogenesis: 22, 20
- Folate metabolism: 20, 13
- Citric acid cycle: 19, 11
- Ubiquinone and other terpenoid-quinone biosynthesis: 19, 5
- Terpenoid backbone biosynthesis: 19, 8
- Peptide metabolism: 18, 4
- Arginine and proline metabolism: 17, 21
- Histidine metabolism: 16, 21
- Glycine, serine, alanine, and threonine metabolism: 15, 17
- Pentose phosphate pathway: 14, 11
- Methionine and cysteine metabolism: 13, 9
- Reactions with no subsystem: 13, 20
- Purine synthesis: 12, 13
- Vitamin B12 metabolism: 10, 1
- CoA synthesis: 10, 9
- Aminosugar metabolism: 10, 9
- NAD metabolism: 10, 8
- Phenylalanine metabolism: 10, 11
- Heme synthesis: 10, 9
- Tryptophan metabolism: 9, 10
- Thiamine metabolism: 9, 7
- Vitamin B2 metabolism: 9, 6
- Alanine and aspartate metabolism: 8, 7
- Pyrimidine synthesis: 8, 12
- Tyrosine metabolism: 7, 8
- Vitamin B6 metabolism: 7, 5
- Pyruvate metabolism: 7, 9
- Fatty acid oxidation: 6, 3
- Urea cycle: 6, 4
- Nitrogen metabolism: 6, 3
- Lysine metabolism: 6, 5
- Biotin metabolism: 5, 5
- Glutamate metabolism: 5, 5
- Purine catabolism: 4, 5
- Beta-alanine metabolism: 4, 4
- Butanoate metabolism: 4, 3
- Nucleotide salvage pathway: 4, 4
- Glyoxylate and dicarboxylate metabolism: 4, 9
- Galactose metabolism: 4, 6
- Cholesterol metabolism: 3, 2
- Fructose and mannose metabolism: 3, 3
- Inositol phosphate metabolism: 3, 1
- ROS detoxification: 3, 4
- Unassigned: 3, 2
- Glutathione metabolism: 2, 4
- Nucleotide sugar metabolism: 2, 2
- tRNA Charging: 2, 2
- Others: 2, 4
- Starch and sucrose metabolism: 2, 2
- Carbon fixation pathways in prokaryotes: 1, 2
- Propanoate metabolism: 1, 6
- Pentose and glucuronate interconversions: 1, 1
- Aminobenzoate degradation: 1, 1
- Pyrimidine catabolism: 1, 1
- Tetrahydrobiopterin metabolism: 1, 1
- Miscellaneous: 1, 1
- Squalene and cholesterol synthesis: 1, 1
- Oxidative phosphorylation: 1, 1
- Selenoamino acid metabolism: 1, 1
- Lipopolysaccharide biosynthesis: 1, 1
- Sulfur metabolism: 1, 2
- Bile acid synthesis: 1, 0